One subsystem of rBioNetDB (TheMEMOLab/SalmonMicrobialGenomeAtlas_SMGA), a genome-scale metabolic model of an organism or community that the file does not name: 32 reactions.
The model file names no subsystems; reactions are grouped by the subsystem or pathway that their identifiers have in BiGG, VMH, KEGG or MetaCyc, so a group may be only a fragment of its pathway.

reaction | equation | compartment | EC | gene rule | PMID
Fatty-acid--CoA ligase | ATP C10H12N5O13P3 + CoA + Pentadecanoate C150 C15H29O2 ⇌ AMP C10H12N5O7P + Diphosphate + Pentadecanoyl Coenzyme A | cytosol | - | - | -
Fatty acid  CoA ligase  hexadecanoate | ATP C10H12N5O13P3 + Hexadecanoate (n-C16:0) + CoA ⇌ AMP C10H12N5O7P + Diphosphate + Palmitoyl-CoA (n-C16:0CoA) | cytosol | 6.2.1.3 | - | -
Fatty acid  CoA ligase  hexadecenoate | ATP C10H12N5O13P3 + Hexadecenoate (n-C16:1) + CoA ⇌ AMP C10H12N5O7P + Diphosphate + Hexadecenoyl-CoA (n-C16:1CoA) | cytosol | - | - | -
Fatty-acid--CoA ligase | ATP C10H12N5O13P3 + CoA + Heptadecanoate C170 C17H33O2 ⇌ AMP C10H12N5O7P + Diphosphate + Heptadecanoyl coa | cytosol | - | - | -
Fatty acid  CoA ligase  octadecanoate | ATP C10H12N5O13P3 + Octadecanoate (n-C18:0) + CoA ⇌ AMP C10H12N5O7P + Diphosphate + Stearoyl-CoA (n-C18:0CoA) | cytosol | 6.2.1.3 | - | -
Fatty acid  CoA ligase  octadecenoate | ATP C10H12N5O13P3 + Octadecenoate (n-C18:1) + CoA ⇌ AMP C10H12N5O7P + Diphosphate + Octadecenoyl-CoA (n-C18:1CoA) | cytosol | - | - | -
Fatty-acid--CoA ligase | ATP C10H12N5O13P3 + CoA + Vaccenic acid ⇌ AMP C10H12N5O7P + Diphosphate + 11-Octadecenoyl Coenzyme A | cytosol | - | - | -
Fatty-acid--CoA ligase | ATP C10H12N5O13P3 + CoA + Elaidic acid ⇌ AMP C10H12N5O7P + Diphosphate + Trans-Octadec-2-enoyl-CoA | cytosol | - | - | -
Linoleic acid:CoA ligase (AMP-forming) | ATP C10H12N5O13P3 + CoA + Linoleic acid (all cis C18:2) n-6 ⇌ AMP C10H12N5O7P + Diphosphate + Linoleic coenzyme A | cytosol | 6.2.1.3 | - | -
Carnitine transferase | CoA + Linoleyl carnitine ⇌ L-Carnitine + Linoleic coenzyme A | cytosol | - | - | -
Fatty-acid--CoA ligase | ATP C10H12N5O13P3 + CoA + Linoelaidic acid (all trans C18:2) ⇌ AMP C10H12N5O7P + Diphosphate + Linoelaidyl coenzyme A | cytosol | - | - | -
Gamma-Linolenic acid:CoA ligase (AMP-forming) | ATP C10H12N5O13P3 + CoA + Gamma-linolenic acid ⇌ AMP C10H12N5O7P + Diphosphate + Gamma-linolenoyl-CoA | cytosol | - | - | -
Alpha-Linolenic acid:CoA ligase (AMP-forming) | ATP C10H12N5O13P3 + CoA + Alpha-Linolenic acid, C18:3, n-3 ⇌ AMP C10H12N5O7P + Diphosphate + Alpha-Linolenoyl-CoA | cytosol | 6.2.1.3 | - | -
Fatty-acid--CoA ligase | ATP C10H12N5O13P3 + CoA + Stearidonic acid C18:4, n-3 ⇌ AMP C10H12N5O7P + Diphosphate + Stearidonyl coenzyme A | cytosol | - | - | -
Fatty-acid--CoA ligase | ATP C10H12N5O13P3 + CoA + Pristanic acid → AMP C10H12N5O7P + Diphosphate + Pristanoyl-CoA; 2,6,10,14-tetramethylpentadecanoyl-CoA | cytosol | - | - | -
Fatty-acid--CoA ligase | ATP C10H12N5O13P3 + CoA + Arachidic acid → AMP C10H12N5O7P + Diphosphate + Arachidyl coenzyme A | cytosol | - | - | -
Fatty-acid--CoA ligase | ATP C10H12N5O13P3 + CoA + Dihomo-gamma-linolenic acid (n-6) ⇌ AMP C10H12N5O7P + Diphosphate + Dihomo-gamma-linolenyl coenzyme A | cytosol | - | - | -
Fatty-acid--CoA ligase | ATP C10H12N5O13P3 + CoA + Arachidonic acid ⇌ AMP C10H12N5O7P + Diphosphate + C20:4-CoA | cytosol | 6.2.1.15 | - | -
Fatty-acid--CoA ligase | ATP C10H12N5O13P3 + CoA + Eicosatetranoic acid ⇌ AMP C10H12N5O7P + Diphosphate + Eicosatetranoyl coenzyme A | cytosol | - | - | -
Fatty-acid--CoA ligase | ATP C10H12N5O13P3 + CoA + Timnodonic acid C20:5, n-3 ⇌ AMP C10H12N5O7P + Diphosphate + Timnodonyl coenzyme A | cytosol | - | - | -
Fatty-acid--CoA ligase | ATP C10H12N5O13P3 + CoA + Phytanic acid ⇌ AMP C10H12N5O7P + Diphosphate + Phytanoyl-CoA(4-) | cytosol | 6.2.1.24 | - | -
Fatty-acid--CoA ligase | ATP C10H12N5O13P3 + CoA + Adrenic acid ⇌ AMP C10H12N5O7P + Diphosphate + Adrenyl coenzyme A | cytosol | - | - | -
Fatty-acid--CoA ligase | ATP C10H12N5O13P3 + CoA + Docosa-4,7,10,13,16-pentaenoic acid (n-6) ⇌ AMP C10H12N5O7P + Diphosphate + Docosa-4,7,10,13,16-pentaenoyl coenzyme A | cytosol | - | - | -
Fatty-acid--CoA ligase | ATP C10H12N5O13P3 + CoA + Clupanodonic acid ⇌ AMP C10H12N5O7P + Diphosphate + Clupanodonyl CoA | cytosol | - | - | -
Fatty-acid--CoA ligase | ATP C10H12N5O13P3 + CoA + Lignoceric acid → AMP C10H12N5O7P + Diphosphate + Tetracosanoyl CoA n C240CoA C45H78N7O17P3S | cytosol | - | - | -
Fatty-acid--CoA ligase | ATP C10H12N5O13P3 + CoA + Nervonic acid → AMP C10H12N5O7P + Diphosphate + Nervonyl coenzyme A | cytosol | - | - | -
Fatty-acid--CoA ligase | ATP C10H12N5O13P3 + CoA + Tetracosatetraenoic acid n-6 ⇌ AMP C10H12N5O7P + Diphosphate + Tetracosatetraenoyl coenzyme A | cytosol | - | - | -
Fatty-acid--CoA ligase | ATP C10H12N5O13P3 + CoA + Tetracosapentaenoic acid, n-6 ⇌ AMP C10H12N5O7P + Diphosphate + Tetracosapentaenoyl coenzyme A, n-6 | cytosol | - | - | -
Fatty-acid--CoA ligase | ATP C10H12N5O13P3 + CoA + Tetracosapentaenoic acid, n-3 ⇌ AMP C10H12N5O7P + Diphosphate + Tetracosapentaenoyl coenzyme A, n-3 | cytosol | - | - | -
Fatty-acid--CoA ligase | ATP C10H12N5O13P3 + CoA + Tetracosahexaenoic acid, n-3 → AMP C10H12N5O7P + Diphosphate + Tetracosahexaenoyl coenzyme A | cytosol | - | - | -
Fatty-acid--CoA ligase (n-C26:0) | ATP C10H12N5O13P3 + CoA + Hexacosanoate n C260 C26H51O2 ⇌ AMP C10H12N5O7P + Diphosphate + Hexacosanoyl CoA n C260CoA C47H82N7O17P3S | cytosol | - | - | -
Fatty-acid--CoA ligase (octanoate) | ATP C10H12N5O13P3 + CoA + Octanoate (n-C8:0) ⇌ AMP C10H12N5O7P + Diphosphate + Octanoyl-CoA (n-C8:0CoA) | cytosol | 6.2.1.3 | - | -

Subsystem: Fatty acid activation